Glutathione metabolism in Saccharomyces cerevisiae
Subsystem of Saccharomyces cerevisiae (baker's yeast) SEED model (ModelSEED/ProjectNotebooks), a genome-scale metabolic model of Saccharomyces cerevisiae. It holds 7 reactions and 8 genes.
The model file names no subsystems; reactions are grouped by the subsystem or pathway that their identifiers have in BiGG, VMH, KEGG or MetaCyc, so a group may be only a fragment of its pathway.

1. Isocitrate:NADP+ oxidoreductase (decarboxylating), EC 1.1.1.42
   NADP + Isocitrate -> NADPH + CO2 + 2-Oxoglutarate  (cytosol)
   Genes: TCA IDP3

2. Isocitrate:NADP+ oxidoreductase (decarboxylating), EC 1.1.1.42
   NADP + Isocitrate -> NADPH + CO2 + 2-Oxoglutarate  (cytosol)
   Genes: TCA IDP3

3. Isocitrate:NADP+ oxidoreductase (decarboxylating), EC 1.1.1.42
   NADP + Isocitrate -> NADPH + CO2 + 2-Oxoglutarate  (cytosol)
   Genes: TCA IDP3

4. L-Glutamate:L-cysteine gamma-ligase (ADP-forming), EC 6.3.2.2
   ATP + L-Glutamate + L-Cysteine -> ADP + Phosphate + H+ + gamma-Glutamylcysteine  (cytosol)
   Genes: GSH1

5. gamma-L-Glutamyl-L-cysteine:glycine ligase (ADP-forming), EC 6.3.2.3
   ATP + Glycine + gamma-Glutamylcysteine -> ADP + Phosphate + GSH + H+  (cytosol)
   Genes: GSH2

6. Glutathione:hydrogen-peroxide oxidoreductase, EC 1.11.1.9
   H2O2 + 2 GSH <-> 2 H2O + Oxidized glutathione  (cytosol)
   Genes: GPX2 or HYR1 or GPX1

7. glutathione:NADP+ oxidoreductase, EC 1.8.1.7
   NADPH + H+ + Oxidized glutathione -> NADP + 2 GSH  (cytosol)
   Genes: GLR1

Genes: TCA, IDP3, GSH2, GPX2, HYR1, GPX1, GLR1, GSH1